EMBL GEMs Rhodopseudomonas palustris CGA009: Glycine and Serine Metabolism
Organism: Rhodopseudomonas palustris CGA009
9 reactions and 10 genes.
The model file names no subsystems; reactions are grouped by the subsystem or pathway that their identifiers have in BiGG, VMH, KEGG or MetaCyc, so a group may be only a fragment of its pathway.

reaction | equation | compartment | EC | gene rule | PMID
D-serine dehydrogenase | NADP+ + D-Serine ⇌ 2-Aminomalonate semialdehyde + H+ + NADPH | cytosol | - | I8G32_RS02180 [WP_011155987_1] | -
L-serine dehydrogenase | NADP+ + L-Serine ⇌ 2-Aminomalonate semialdehyde + H+ + NADPH | cytosol | 1.1.1.276 | I8G32_RS02180 [WP_011155987_1] | -
Glycerate kinase | ATP + (R)-Glycerate → D-Glycerate 2-phosphate + ADP + H+ | cytosol | 2.7.1.31 | I8G32_RS09180 [WP_011157303_1] | -
Phosphoglycerate dehydrogenase | 3-Phospho-D-glycerate + NAD+ → 3-Phosphohydroxypyruvate + H+ + NADH | cytosol | 1.1.1.95 | I8G32_RS15325 [WP_011158524_1] or serA [WP_011159842_1] | -
Phosphoserine transaminase | 3-Phosphohydroxypyruvate + L-Glutamate → 2-Oxoglutarate + O-Phospho-L-serine | cytosol | 2.6.1.52 | I8G32_RS22220 [WP_011159843_1] | -
Phosphoserine phosphatase (L-serine) | H2O + O-Phospho-L-serine → Phosphate + L-Serine | cytosol | 3.1.3.3 | serB [WP_042440982_1] | -
Glycine hydroxymethyltransferase, reversible | L-Serine + 5,6,7,8-Tetrahydrofolate ⇌ Glycine + H2O + 5,10-Methylenetetrahydrofolate | cytosol | 2.1.2.1 | glyA [WP_011158275_1] or I8G32_RS14380 [WP_011158347_1] | -
Glycine C-acetyltransferase | Acetyl-CoA + Glycine ⇌ L-2-Amino-3-oxobutanoate + CoA | cytosol | 2.3.1.37 | - | -
L-serine deaminase | L-Serine → Ammonium + Pyruvate | cytosol | 4.3.1.19 | I8G32_RS18360 [WP_011159104_1] or I8G32_RS20435 [WP_011159503_1] | -

Genes: I8G32_RS02180, glyA, I8G32_RS14380, I8G32_RS09180, I8G32_RS15325, serA, I8G32_RS22220, serB, I8G32_RS18360, I8G32_RS20435